1382924.3 (emmamglass/PATHGENN): Glycerolipid metabolism
Organism: Helicobacter pylori oki422
3 reactions and 3 genes.
The model file names no subsystems; reactions are grouped by the subsystem or pathway that their identifiers have in BiGG, VMH, KEGG or MetaCyc, so a group may be only a fragment of its pathway.
Gene identifiers with a prefix, such as mpz:Marpi_0366, appear to be sequence matches in KEGG and can belong to other species.

1. Phosphatidylglycerol:Membrane-Derived-Oligosaccharide-D-Glucose Glycerophosphotransferase (rxn06850_c), EC 2.7.8.20
   Diglucosyl-diacylglycerol + Phosphatidylglycerol ⇌ Glycerophosphoglycoglycerolipid + 1,2-Diacyl-sn-glycerol  (cytosol)
   Genes: vrm:44547418_00016

2. UDPglucose:1,2-diacylglycerol 3-D-glucosyltransferase (rxn06219_c), EC 2.4.1.157, 2.4.1.336
   UDP-glucose + 1,2-Diacyl-sn-glycerol ⇌ Glcbeta1->3acyl2Gro + UDP  (cytosol)
   Genes: mpz:Marpi_0366

3. ATP:1,2-diacylglycerol 3-phosphotransferase (rxn06139_c), EC 2.7.1.107
   ATP + 1,2-Diacyl-sn-glycerol ⇌ ADP + H+ + 1,2-diacyl-sn-glycerol 3-phosphate  (cytosol)
   Genes: hpyb:HPOKI102_03530